Faecimonas_intestinavium_corn_gapFilled_adapted (ParkinsonLab/Chicken_microbiome): pyrimidine deoxyribonucleotides dephosphorylation
Organism: an organism or community that the file does not name
15 reactions and 1 gene.

reaction | equation | compartment | EC | gene rule | PMID
rxn00076_c0: NAD+ phosphohydrolase | H2O + NAD => 2 H+ + AMP + Nicotinamide ribonucleotide | cytosol | 3.6.1.23, 3.6.1.9, 3.6.1.19 | k141_703_27550_28152 | -
rxn00121_c0: FAD nucleotidohydrolase | H2O + FAD => 2 H+ + AMP + FMN | cytosol | 3.6.1.23, 3.6.1.9, 3.6.1.19 | k141_703_27550_28152 | -
rxn00212_c0: UDP-glucose glucophosphohydrolase | H2O + UDP-glucose => 2 H+ + UMP + Glucose-1-phosphate | cytosol | 3.6.1.23, 3.6.1.9, 3.6.1.19 | k141_703_27550_28152 | -
rxn00301_c0: GTP diphosphohydrolase (diphosphate-forming) | H2O + GTP => PPi + 2 H+ + GMP | cytosol | 3.6.1.23, 3.6.1.9, 3.6.1.19 | k141_703_27550_28152 | -
rxn00359_c0: 3'-phosphoadenylyl-sulfate sulfohydrolase | H2O + 3-phosphoadenylylsulfate => 2 H+ + Adenosine 3-5-bisphosphate + Sulfate | cytosol | 3.6.1.23, 3.6.1.9, 3.6.1.19 | k141_703_27550_28152 | -
rxn00463_c0: Uridine triphosphate pyrophosphohydrolase | H2O + UTP => PPi + 2 H+ + UMP | cytosol | 3.6.1.23, 3.6.1.9, 3.6.1.19 | k141_703_27550_28152 | -
rxn00514_c0: Inosine 5'-triphosphate pyrophosphohydrolase | H2O + ITP => PPi + 2 H+ + IMP | cytosol | 3.6.1.23, 3.6.1.9, 3.6.1.19 | k141_703_27550_28152 | -
rxn01351_c0: 2'-Deoxyguanosine 5'-triphosphate diphosphohydrolase | H2O + dGTP => PPi + 2 H+ + dGMP | cytosol | 3.6.1.23, 3.6.1.9, 3.6.1.19 | k141_703_27550_28152 | -
rxn01519_c0: dUTP nucleotidohydrolase | H2O + dUTP => PPi + 2 H+ + dUMP | cytosol | 3.6.1.23, 3.6.1.9, 3.6.1.19 | k141_703_27550_28152 | -
rxn01962_c0: XTP pyrophosphohydrolase | H2O + XTP => PPi + 2 H+ + XMP | cytosol | 3.6.1.23, 3.6.1.9, 3.6.1.19 | k141_703_27550_28152 | -
rxn02154_c0: Deamino-NAD+ nucleotidohydrolase | H2O + Deamido-NAD => 2 H+ + AMP + Nicotinate ribonucleotide | cytosol | 3.6.1.23, 3.6.1.9, 3.6.1.19 | k141_703_27550_28152 | -
rxn02176_c0: Dephospho-CoA nucleotidohydrolase | H2O + Dephospho-CoA => 2 H+ + AMP + Phosphopantetheine | cytosol | 3.6.1.23, 3.6.1.9, 3.6.1.19 | k141_703_27550_28152 | -
rxn02518_c0: 2'-Deoxyinosine-5'-triphosphate pyrophosphohydrolase | H2O + dITP => PPi + 2 H+ + dIMP | cytosol | 3.6.1.23, 3.6.1.9, 3.6.1.19 | k141_703_27550_28152 | -
rxn05763_c0: Dinucleotide nucleotidohydrolase | H2O + Dinucleotide => 2 Mononucleotide | cytosol | 3.6.1.23, 3.6.1.9, 3.6.1.19 | k141_703_27550_28152 | -
rxn11771_c0: inosine triphosphate pyrophosphatase | H2O + 6-Thioinosine-5'-triphosphate => PPi + H+ + 6-Thioinosine 5'-monophosphate | cytosol | 3.6.1.23, 3.6.1.9, 3.6.1.19 | k141_703_27550_28152 | -